One subsystem of AGORA2 Helicobacter pylori GAM120Ai, a genome-scale metabolic model of Helicobacter pylori GAM120Ai, version 2.01: 3 reactions and 6 genes.
Reactions are grouped by the subsystem they have in other AGORA2 strains.

reaction | equation | compartment | EC | gene rule | PMID
Superoxide Dismutase | 2 H+ + 2 superoxide -> Hydrogen peroxide + O2 | cytoplasm | 1.15.1.1 | HMPREF1401_RS09160 | -
hydrogen peroxide reductase (thioredoxin) | Hydrogen peroxide + Reduced thioredoxin -> 2 H2O + Oxidized thioredoxin | cytoplasm | 1.11.1.7 | HMPREF1401_RS04315 or HMPREF1401_RS07695 | -
Hydrogen-Peroxide:Hydrogen-Peroxide Oxidoreductase Ec:1.11.1.6 | 2 Hydrogen peroxide -> 2 H2O + O2 | cytoplasm | 1.11.1.6 | WP_001938771.1 or HMPREF1401_RS09700 or HMPREF1401_RS07175 or WP_001938771.1 or HMPREF1401_RS07175 or HMPREF1401_RS09700 | -

Genes: HMPREF1401_RS09160, HMPREF1401_RS04315, HMPREF1401_RS07695, WP_001938771.1, HMPREF1401_RS09700, HMPREF1401_RS07175

Subsystem: ROS detoxification